superpathway of fatty acid biosynthesis II (plant) in Zea mays
Subsystem of Zea_mays_SEED_model (dengxiao01/model_contorl), a genome-scale metabolic model of Zea mays. It holds 12 reactions and 16 genes.
The model file names no subsystems; reactions are grouped by the subsystem or pathway that their identifiers have in BiGG, VMH, KEGG or MetaCyc, so a group may be only a fragment of its pathway.

reaction | equation | compartment | EC | gene rule | PMID
(3R)-3-hydroxypalmitoyl-[acyl-carrier protein] hydro-lyase (hexadec-2-enoyl-[acyl-carrier protein]-forming) | O-(S-3R-hydroxyhexadecanoylpantetheine-4'-phosphoryl)-L-serine residue <-> H2O + H+ + (2E)-Hexadecenoyl-[acp] | stroma_0 | 4.2.1.61 | LOC100273566 [GRMZM2G024482_T02] or LOC100283232 [GRMZM2G055667_T01] | -
trans hexadecenoyl acp reductase d0 | NADH + H+ + (2E)-Hexadecenoyl-[acp] <-> NAD + Palmitoyl-ACP | stroma_0 | 1.3.1.9 | LOC100192829 [GRMZM2G079256_T01] or GRMZM2G125052_T01 or LOC100193519 [GRMZM2G070422_T02] | -
fatty-acyl-ACP hydrolase | H2O + Palmitoyl-ACP <-> Palmitate + ACP | stroma_0 | 3.1.2.14 | LOC103638097 [GRMZM5G829544_T01] or LOC100284999 [GRMZM2G079308_T01] or LOC100283590 [GRMZM2G007489_T01] | -
3-oxo-palmitoyl-[acyl-carrier protein] synthase | Malonyl-acyl-carrierprotein- + Myristoyl-ACP <-> CO2 + 3-oxohexadecanoyl-acp + ACP | stroma_0 | 2.3.1.41 | LOC100279917 [GRMZM2G135498_T01] or LOC100279707 [GRMZM2G012863_T01] | -
3-oxo-palmitoyl-[acyl-carrier protein] reductase | NADP + O-(S-3R-hydroxyhexadecanoylpantetheine-4'-phosphoryl)-L-serine residue <-> NADPH + H+ + 3-oxohexadecanoyl-acp | stroma_0 | 1.1.1.100 | LOC100273168 [GRMZM2G099696_T01] or LOC103646607 [GRMZM2G351023_T01] or LOC100274506 [GRMZM2G043602_T01] | -
3-oxo-stearoyl-[acyl-carrier protein] synthase | 2 H+ + Malonyl-CoA + Palmitoyl-ACP <-> CoA + CO2 + 3-Oxostearoyl-[acp] | stroma_0 | 2.3.1.41 | (LOC100279917 [GRMZM2G135498_T01] or LOC100279707 [GRMZM2G012863_T01]) or (LOC100193451 [GRMZM2G124335_T02] or LOC100383498 [GRMZM2G152105_T01] or LOC100280304 [GRMZM2G072205_T01]) | -
beta hydroxydecanoyl thioester dehydrase d0 | (R)-3-Hydroxydecanoyl-[acyl-carrier protein] <-> H2O + O-(S-2E-decenoylpantetheine-4'-phosphoryl)-L-serine residue | stroma_0 | 4.2.1.60 | LOC100273566 [GRMZM2G024482_T02] or LOC100283232 [GRMZM2G055667_T01] | -
trans-delta2-decenoyl-[acp]-reductase | NAD + Decanoyl-ACP <-> NADH + H+ + O-(S-2E-decenoylpantetheine-4'-phosphoryl)-L-serine residue | stroma_0 | 1.3.1.9 | LOC100192829 [GRMZM2G079256_T01] or GRMZM2G125052_T01 or LOC100193519 [GRMZM2G070422_T02] | -
acetoacetyl-[acyl-carrier protein] reductase | NADPH + H+ + Acetoacetyl-ACP <-> NADP + Beta-3-hydroxybutyryl-ACPs | stroma_0 | 1.1.1.100 | LOC100273168 [GRMZM2G099696_T01] or LOC103646607 [GRMZM2G351023_T01] or LOC100274506 [GRMZM2G043602_T01] | -
3-oxo-octanoyl-[acyl-carrier protein] reductase | NADP + 3-Hydroxy-octanoyl-ACPs <-> NADPH + H+ + 3-oxooctanoyl-acp | stroma_0 | 1.1.1.100 | LOC100273168 [GRMZM2G099696_T01] or LOC103646607 [GRMZM2G351023_T01] or LOC100274506 [GRMZM2G043602_T01] | -
crotonyl-[acp] reductase | NADH + H+ + Crotonyl-ACPs <-> NAD + Butyryl-ACP | stroma_0 | 1.3.1.9 | LOC100192829 [GRMZM2G079256_T01] or GRMZM2G125052_T01 or LOC100193519 [GRMZM2G070422_T02] | -
trans tetradec 2 enoyl acp reductase d0 | NAD + Myristoyl-ACP <-> NADH + 2 H+ + (2E)-Tetradecenoyl-[acp] | stroma_0 | 1.3.1.9 | LOC100192829 [GRMZM2G079256_T01] or GRMZM2G125052_T01 or LOC100193519 [GRMZM2G070422_T02] | -